Metabolic pathways - Oryza sativa japonica (Japanese rice) (part 6 of 14)
KEGG pathway osa01100
Organism: Oryza sativa japonica (Japanese rice) (Eukaryotes > Plants > Monocots > Grass family)
Genes are placed on KEGG's reference pathway by orthology. The organism may not use every step.

[Proline metabolism (module M00972, complete in this genome)]
Step 4: L-Proline <=> (S)-1-Pyrroline-5-carboxylate. L-Proline + Quinone <=> (S)-1-Pyrroline-5-carboxylate + Hydroquinone (R01253, EC 1.5.5.2). Catalysed by proline dehydrogenase: 4349318.

[Thiamine salvage pathway, HMP/HET => TMP (module M00899, complete in this genome)]
Step 1: 5-(2-Hydroxyethyl)-4-methylthiazole <=> 4-Methyl-5-(2-phosphooxyethyl)thiazole. ATP + 5-(2-Hydroxyethyl)-4-methylthiazole <=> ADP + 4-Methyl-5-(2-phosphooxyethyl)thiazole (R04448, EC 2.7.1.50). Catalysed by hydroxyethylthiazole kinase: 9269112.
Step 2: New starting compound: 4-Amino-5-hydroxymethyl-2-methylpyrimidine <=> 4-Amino-2-methyl-5-(phosphooxymethyl)pyrimidine. ATP + 4-Amino-5-hydroxymethyl-2-methylpyrimidine <=> ADP + 4-Amino-2-methyl-5-(phosphooxymethyl)pyrimidine (R03471, EC 2.7.1.49). Catalysed by hydroxymethylpyrimidine kinase / phosphomethylpyrimidine kinase / thiamine-phosphate diphosphorylase: OsJ_35490.
Step 3: 4-Amino-2-methyl-5-(phosphooxymethyl)pyrimidine <=> 4-Amino-5-hydroxymethyl-2-methylpyrimidine diphosphate. Reaction R04509 (OsJ_35490), as in step 4 of module M00897.
Step 4: 4-Amino-5-hydroxymethyl-2-methylpyrimidine diphosphate + 4-Methyl-5-(2-phosphooxyethyl)thiazole <=> Thiamin monophosphate. 4-Amino-5-hydroxymethyl-2-methylpyrimidine diphosphate + 4-Methyl-5-(2-phosphooxyethyl)thiazole <=> Diphosphate + Thiamin monophosphate (R03223, EC 2.5.1.3). Catalysed by hydroxymethylpyrimidine kinase / phosphomethylpyrimidine kinase / thiamine-phosphate diphosphorylase: OsJ_35490.

[Melatonin biosynthesis, plants, tryptophan => serotonin => melatonin (module M00936, complete in this genome)]
Step 1: L-Tryptophan <=> Tryptamine. L-Tryptophan <=> Tryptamine + CO2 (R00685, EC 4.1.1.105, 4.1.1.28). Catalysed by aromatic-L-amino-acid/L-tryptophan decarboxylase: TDC2 (4343080), 4344636, 4344637, 4348564.
Step 2: Tryptamine <=> Serotonin. Tryptamine + [Reduced NADPH---hemoprotein reductase] + Oxygen <=> Serotonin + [Oxidized NADPH---hemoprotein reductase] + H2O (R12659, EC 1.14.14.186). Catalysed by tryptamine 5-hydroxylase: CYP71P1 (4351945).
Step 3: Serotonin <=> N-Acetylserotonin. Acetyl-CoA + Serotonin <=> CoA + N-Acetylserotonin (R02911, EC 2.3.1.87). Catalysed by aralkylamine N-acetyltransferase: SNAT1 (4339123), OsJ_25726 (4344423).
Step 4: N-Acetylserotonin <=> Melatonin. S-Adenosyl-L-methionine + N-Acetylserotonin <=> S-Adenosyl-L-homocysteine + Melatonin (R03130, EC 2.1.1.4). Catalysed by caffeic acid 3-O-methyltransferase / acetylserotonin O-methyltransferase / flavone 3'-O-methyltransferase: COMT; acetylserotonin O-methyltransferase, plant: ASMT (4346795), ASMT3 (4347993), 4347994.

[Lutein biosynthesis, plants, lycopene => lutein (module M01040, complete in this genome)]
Step 1: Lycopene <=> delta-Carotene (R06963, EC 5.5.1.18). Catalysed by lycopene epsilon-cyclase: 4324196.
Step 2: delta-Carotene <=> alpha-Carotene (R06962, EC 5.5.1.19). Catalysed by lycopene beta-cyclase: 4328572.
Step 3: alpha-Carotene <=> Zeinoxanthin. alpha-Carotene + 2 Reduced ferredoxin + H+ + Oxygen <=> Zeinoxanthin + 2 Oxidized ferredoxin + H2O (R07530, EC 1.14.15.24, 1.14.-.-). Catalysed by beta-carotene 3-hydroxylase: 4331460, 4336753, 4349224; beta-ring hydroxylase: 4331152.
Step 4: Zeinoxanthin <=> Lutein. Zeinoxanthin + [Reduced NADPH---hemoprotein reductase] + Oxygen <=> Lutein + [Oxidized NADPH---hemoprotein reductase] + H2O (R07531, EC 1.14.14.158). Catalysed by carotenoid epsilon hydroxylase: 4349290.

[Xanthophyll cycle (module M01046, complete in this genome)]
Step 1: Violaxanthin <=> Antheraxanthin. Violaxanthin + Ascorbate <=> Antheraxanthin + Dehydroascorbate + H2O (R07178, EC 1.23.5.1). Catalysed by violaxanthin de-epoxidase: 4335625.
Step 2: Antheraxanthin <=> Zeaxanthin. Antheraxanthin + Ascorbate <=> Zeaxanthin + Dehydroascorbate + H2O (R07179, EC 1.23.5.1). Catalysed by violaxanthin de-epoxidase: 4335625.
Step 3: Zeaxanthin <=> Antheraxanthin. Zeaxanthin + 2 Reduced ferredoxin + 2 H+ + Oxygen <=> Antheraxanthin + 2 Oxidized ferredoxin + H2O (R06946, EC 1.14.15.21). Catalysed by zeaxanthin epoxidase: ABA1 (4335984).
Step 4: Antheraxanthin <=> Violaxanthin. Antheraxanthin + 2 Reduced ferredoxin + 2 H+ + Oxygen <=> Violaxanthin + 2 Oxidized ferredoxin + H2O (R06947, EC 1.14.15.21). Catalysed by zeaxanthin epoxidase: ABA1.

[Zeaxanthin biosynthesis, lycopene => beta-carotene => zeaxanthin (module M01045, complete in this genome)]
Step 1: Lycopene <=> gamma-Carotene (R05341, EC 5.5.1.19). Catalysed by lycopene beta-cyclase: 4328572.
Step 2: gamma-Carotene <=> beta-Carotene (R03824, EC 5.5.1.19). Catalysed by lycopene beta-cyclase: 4328572.
Step 3: beta-Carotene => beta-Cryptoxanthin. beta-Carotene + 2 Reduced ferredoxin + H+ + Oxygen <=> beta-Cryptoxanthin + 2 Oxidized ferredoxin + H2O (R07558, EC 1.14.15.24, 1.14.-.-). Catalysed by beta-carotene 3-hydroxylase: 4331460, 4336753, 4349224; beta-ring hydroxylase: 4331152.
Step 4: beta-Cryptoxanthin => Zeaxanthin. beta-Cryptoxanthin + 2 Reduced ferredoxin + H+ + Oxygen <=> Zeaxanthin + 2 Oxidized ferredoxin + H2O (R07559, EC 1.14.15.24, 1.14.-.-). Catalysed by beta-carotene 3-hydroxylase: 4331460, 4336753, 4349224; beta-ring hydroxylase: 4331152.

[Serine biosynthesis, glycerate-3P => serine (module M00020, complete in this genome)]
Step 1: 3-Phospho-D-glycerate <=> 3-Phosphonooxypyruvate. 3-Phospho-D-glycerate + NAD+ <=> 3-Phosphonooxypyruvate + NADH + H+ (R01513, EC 1.1.1.95). Catalysed by D-3-phosphoglycerate dehydrogenase / 2-oxoglutarate reductase: 4337230, 4341713, 4345710.
Step 2: 3-Phosphonooxypyruvate <=> O-Phospho-L-serine. O-Phospho-L-serine + 2-Oxoglutarate <=> 3-Phosphonooxypyruvate + L-Glutamate (R04173, EC 2.6.1.52). Catalysed by phosphoserine aminotransferase: 9270715.
Step 3: O-Phospho-L-serine <=> L-Serine. O-Phospho-L-serine + H2O <=> L-Serine + Orthophosphate (R00582, EC 3.1.3.3). Catalysed by phosphoserine phosphatase: 4350964, 4352281.

[GABA (gamma-Aminobutyrate) shunt (module M00027, complete in this genome)]
Step 1: L-Glutamate <=> 4-Aminobutanoate. L-Glutamate <=> 4-Aminobutanoate + CO2 (R00261, EC 4.1.1.15). Catalysed by glutamate decarboxylase: 4332184, 4333932, 4335973, 4335977, 4345787.
Step 2: 4-Aminobutanoate <=> Succinate semialdehyde. 4-Aminobutanoate + Pyruvate <=> Succinate semialdehyde + L-Alanine (R10178, EC 2.6.1.96). Catalysed by 4-aminobutyrate---pyruvate transaminase: GABA-T (4328053), 4336982, OsJ_16145 (4336983), OsJ_26408 (4344928).
Step 3: Succinate semialdehyde <=> Succinate. Succinate semialdehyde + NAD+ + H2O <=> Succinate + NADH + H+ (R00713, EC 1.2.1.24). Catalysed by succinate-semialdehyde dehydrogenase, mitochondrial: ALDH5F1 (9267109).

[Ethylene biosynthesis, methionine => ethylene (module M00368, complete in this genome)]
Step 1: L-Methionine <=> S-Adenosyl-L-methionine. Reaction R00177 (METK3, SAM2, 4327097, SAM1), as in step 1 of module M00034.
Step 2: S-Adenosyl-L-methionine <=> 1-Aminocyclopropane-1-carboxylate. S-Adenosyl-L-methionine <=> 1-Aminocyclopropane-1-carboxylate + 5'-Methylthioadenosine (R00179, EC 4.4.1.14). Catalysed by 1-aminocyclopropane-1-carboxylate synthase: 107275635, 107275928, ACC5 (4327307), ACS1 (4333976); 1-aminocyclopropane-1-carboxylate synthase 1/2/6: ACC2 (4336750).
Step 3: 1-Aminocyclopropane-1-carboxylate <=> Ethylene. 1-Aminocyclopropane-1-carboxylate + Ascorbate + Oxygen <=> Ethylene + Cyanide ion + Dehydroascorbate + CO2 + 2 H2O (R07214, EC 1.14.17.4). Catalysed by aminocyclopropanecarboxylate oxidase: 107278688, 4324194, 4330873, 4337818, 4347224, ACO1 (4347225), 4349970.

[C10-C20 isoprenoid biosynthesis, bacteria (module M00364, complete in this genome)]
Step 1: Dimethylallyl diphosphate + Isopentenyl diphosphate <=> Geranyl diphosphate. Dimethylallyl diphosphate + Isopentenyl diphosphate <=> Diphosphate + Geranyl diphosphate (R01658, EC 2.5.1.1). Catalysed by farnesyl diphosphate synthase: 4323892, 4324245, 4337260, 4337261, 4339489; geranylgeranyl diphosphate synthase, type II: 4330260, 4343721, 9272383; geranyl diphosphate synthase: OsSPS1 (4341844), 9272514.
Step 2: Geranyl diphosphate + Isopentenyl diphosphate <=> trans,trans-Farnesyl diphosphate. Geranyl diphosphate + Isopentenyl diphosphate <=> Diphosphate + trans,trans-Farnesyl diphosphate (R02003, EC 2.5.1.10). Catalysed by farnesyl diphosphate synthase: 4323892, 4324245, 4337260, 4337261, 4339489; geranylgeranyl diphosphate synthase, type II: 4330260, 4343721, 9272383.
Step 3: trans,trans-Farnesyl diphosphate + Isopentenyl diphosphate <=> Geranylgeranyl diphosphate. trans,trans-Farnesyl diphosphate + Isopentenyl diphosphate <=> Diphosphate + Geranylgeranyl diphosphate (R02061, EC 2.5.1.29). Catalysed by geranylgeranyl diphosphate synthase, type II: 4330260, 4343721, 9272383.

[Inositol phosphate metabolism, Ins(1,3,4)P3 => phytate (module M00132, complete in this genome)]
Step 1: 1D-myo-Inositol 1,3,4-trisphosphate <=> 1D-myo-Inositol 1,3,4,6-tetrakisphosphate. ATP + 1D-myo-Inositol 1,3,4-trisphosphate <=> ADP + 1D-myo-Inositol 1,3,4,6-tetrakisphosphate (R03429, EC 2.7.1.159). Catalysed by inositol-1,3,4-trisphosphate 5/6-kinase / inositol-tetrakisphosphate 1-kinase: ITPK4 (4329322), DSM3 (4332146), ITPK3 (4333967), ITPK1 (4347947), ITPK5 (4349492); inositol-1,3,4-trisphosphate 5/6-kinase: 136351723.
Step 2: 1D-myo-Inositol 1,3,4,6-tetrakisphosphate <=> 1D-myo-Inositol 1,3,4,5,6-pentakisphosphate. ATP + 1D-myo-Inositol 1,3,4,6-tetrakisphosphate <=> ADP + 1D-myo-Inositol 1,3,4,5,6-pentakisphosphate (R03478, EC 2.7.1.140). Catalysed by inositol-polyphosphate multikinase: IPK2 (4329509).
Step 3: 1D-myo-Inositol 1,3,4,5,6-pentakisphosphate <=> Phytic acid. Phytic acid + ADP <=> 1D-myo-Inositol 1,3,4,5,6-pentakisphosphate + ATP (R05202, EC 2.7.1.158). Catalysed by inositol-pentakisphosphate 2-kinase: IPK1 (4337286).

[Proline biosynthesis, glutamate => proline (module M00015, complete in this genome)]
Step 1: L-Glutamate <=> L-Glutamyl 5-phosphate. ATP + L-Glutamate <=> ADP + L-Glutamyl 5-phosphate (R00239, EC 2.7.2.11). Catalysed by delta-1-pyrroline-5-carboxylate synthetase: OsJ_04075 (4324853), P5CS1 (4338979).
Step 2: L-Glutamyl 5-phosphate <=> L-Glutamate 5-semialdehyde. L-Glutamate 5-semialdehyde + Orthophosphate + NADP+ <=> L-Glutamyl 5-phosphate + NADPH + H+ (R03313, EC 1.2.1.41). Catalysed by delta-1-pyrroline-5-carboxylate synthetase: OsJ_04075, P5CS1.
Step 3: L-Glutamate 5-semialdehyde <=> (S)-1-Pyrroline-5-carboxylate. L-Glutamate 5-semialdehyde <=> (S)-1-Pyrroline-5-carboxylate + H2O (R03314). Non-enzymatic.
Step 4: (S)-1-Pyrroline-5-carboxylate <=> L-Proline. Reaction R01251 (4325755), as in step 3 of module M00972.

[Acylglycerol degradation (module M00098, complete in this genome)]
Step 1: Triacylglycerol <=> 1,2-Diacyl-sn-glycerol. Triacylglycerol + H2O <=> 1,2-Diacyl-sn-glycerol + Fatty acid (R02250, EC 3.1.1.3). Catalysed by TAG lipase / steryl ester hydrolase / phospholipase A2 / LPA acyltransferase: 4327023, 4334536.
Step 2: 1,2-Diacyl-sn-glycerol <=> 1-Acylglycerol. 1,2-Diacyl-sn-glycerol + H2O <=> 1-Acylglycerol + Fatty acid (R02687, EC 3.1.1.3). Catalysed by TAG lipase / steryl ester hydrolase / phospholipase A2 / LPA acyltransferase: 4327023, 4334536.
Step 3: 1-Acylglycerol <=> Glycerol. 1-Acylglycerol + H2O <=> Glycerol + Fatty acid (R01351, EC 3.1.1.23). Catalysed by acylglycerol lipase: 4327366, 4333927, 4343627, 4346971.

[Betaine biosynthesis, choline => betaine (module M00555, complete in this genome)]
Step 1: Choline <=> Betaine aldehyde. Choline + Oxygen + 2 Reduced ferredoxin + 2 H+ <=> Betaine aldehyde + 2 H2O + 2 Oxidized ferredoxin (R07409, EC 1.14.15.7). Catalysed by choline monooxygenase: 9272377.
Step 2: Betaine aldehyde <=> Betaine. Betaine aldehyde + NAD+ + H2O <=> Betaine + NADH + 2 H+ (R02565, EC 1.2.1.8). Catalysed by betaine-aldehyde dehydrogenase: BADH (4336081), BADH2 (4345606); aldehyde dehydrogenase family 7 member A1: 4347172. Alternatively: Betaine aldehyde + NADP+ + H2O <=> Betaine + NADPH + 2 H+ (R02566, EC 1.2.1.8). Catalysed by betaine-aldehyde dehydrogenase: BADH, BADH2; aldehyde dehydrogenase family 7 member A1: 4347172.

[Assimilatory nitrate reduction, nitrate => ammonia (module M00531, complete in this genome)]
Step 1: Nitrate <=> Nitrite. Nitrite + NAD+ + H2O <=> Nitrate + NADH + H+ (R00794, EC 1.7.1.1, 1.7.1.2). Catalysed by nitrate reductase (NAD(P)H): 4330867, NIA1 (4345795), 4345798. Alternatively: Nitrite + NADP+ + H2O <=> Nitrate + NADPH + H+ (R00796, EC 1.7.1.2, 1.7.1.3). Catalysed by nitrate reductase (NAD(P)H): 4330867, NIA1, 4345798.
Step 2: Nitrite <=> Ammonia. Ammonia + 2 H2O + 6 Oxidized ferredoxin <=> Nitrite + 6 Reduced ferredoxin + 6 H+ (R00790, EC 1.7.7.1). Catalysed by ferredoxin-nitrite reductase: 4326014, 4330835.

[Pectin degradation (module M00081, complete in this genome)]
Step 1: Pectin <=> Pectate. Pectin + n H2O <=> n Methanol + Pectate (R02362, EC 3.1.1.11). Catalysed by pectinesterase: 107276651, 107276962, 4325861, 4326549, 4326603, 4327282, 4327285, 4327711, 4332569, 4336041, 4338538, 4339356, 4343861, 4344268, 4344369, 4344960, 4345722, 4348589, 4349982, 4351057, 4351129, 4351130, 4352536, 9268011.
Step 2: Pectate <=> Digalacturonate. Pectate + H2O <=> Digalacturonate + Pectate (R02360, EC 3.2.1.15). Catalysed by polygalacturonase: 107275419, 107276148, 107278493, 112937638, 4324916, 4326679, 4332070, 4334514, 4342698, 4350206, 4350207.
Step 3: Digalacturonate <=> D-Galacturonate. Digalacturonate + H2O <=> 2 D-Galacturonate (R07413, EC 3.2.1.67). Catalysed by galacturan 1,4-alpha-galacturonidase: 4323970, 4328617, 4341242, 4341243, 4341514, 4341515, 4345285.

[Phosphatidylethanolamine (PE) biosynthesis, ethanolamine => PE (module M00092, complete in this genome)]
Step 1: Ethanolamine <=> Ethanolamine phosphate. ATP + Ethanolamine <=> ADP + Ethanolamine phosphate (R01468, EC 2.7.1.82). Catalysed by ethanolamine kinase: 4347160; choline/ethanolamine kinase: 4325332, 4325586, 9268113.
Step 2: Ethanolamine phosphate <=> CDP-ethanolamine. CTP + Ethanolamine phosphate <=> Diphosphate + CDP-ethanolamine (R02038, EC 2.7.7.14). Catalysed by ethanolamine-phosphate cytidylyltransferase: 4344972, 4348512, 4349636, 4351359.
Step 3: CDP-ethanolamine <=> Phosphatidylethanolamine. CDP-ethanolamine + 1,2-Diacyl-sn-glycerol <=> CMP + Phosphatidylethanolamine (R02057, EC 2.7.8.1). Catalysed by ethanolaminephosphotransferase: 4328107, 4340428.

[Arginine biosynthesis, ornithine => arginine (module M00844, complete in this genome)]
Step 1: Carbamoyl phosphate + L-Ornithine <=> L-Citrulline. Carbamoyl phosphate + L-Ornithine <=> Orthophosphate + L-Citrulline (R01398, EC 2.1.3.3). Catalysed by ornithine carbamoyltransferase: 9269231.
Step 2: L-Citrulline + L-Aspartate <=> N-(L-Arginino)succinate. ATP + L-Citrulline + L-Aspartate <=> AMP + Diphosphate + N-(L-Arginino)succinate (R01954, EC 6.3.4.5). Catalysed by argininosuccinate synthase: 4351847.
Step 3: N-(L-Arginino)succinate <=> L-Arginine + Fumarate. N-(L-Arginino)succinate <=> Fumarate + L-Arginine (R01086, EC 4.3.2.1). Catalysed by argininosuccinate lyase: 4332596.

[UDP-Xyl/L-Ara biosynthesis, UDP-Glc => UDP-Xyl => UDP-L-Ala (module M00997, complete in this genome)]
Step 1: UDP-glucose <=> UDP-glucuronate. UDP-glucose + H2O + 2 NAD+ <=> UDP-glucuronate + 2 NADH + 2 H+ (R00286, EC 1.1.1.22). Catalysed by UDPglucose 6-dehydrogenase: Os-UGD1 (4333156), Os-UGD2 (4333410), Os-UGD3 (4334169), Os-UGD4 (4352146), Os-UGD5 (4352147).
Step 2: UDP-glucuronate <=> UDP-D-xylose. UDP-glucuronate <=> UDP-D-xylose + CO2 (R01384, EC 4.1.1.35). Catalysed by UDP-glucuronate decarboxylase: 4327295, 4327367, 4332424, 4332441, 4338546, 4344260; UDP-apiose/xylose synthase: OsJ_04912 (4323835).
Step 3: UDP-D-xylose <=> UDP-L-arabinose. UDP-L-arabinose <=> UDP-D-xylose (R01473, EC 5.1.3.5). Catalysed by UDP-arabinose 4-epimerase: OsJ_16180 (4337011), OsJ_23039 (4342364), OsUEL-3 (4344584).

[Sulfoquinovosyldiacylglycerol (SQDG) biosynthesis, glucose-1P => SQDG (module M01048, complete in this genome)]
Step 1: D-Glucose 1-phosphate <=> UDP-glucose. Reaction R00289 (4326201, 4328091, 4347800, P0596H10.4, 4339063), as in step 1 of module M00854.
Step 2: UDP-glucose <=> UDP-6-sulfoquinovose. UDP-glucose + Sulfite <=> UDP-6-sulfoquinovose + H2O (R05775, EC 3.13.1.1). Catalysed by UDP-sulfoquinovose synthase: 4338660.
Step 3: UDP-6-sulfoquinovose + 1,2-Diacyl-sn-glycerol <=> Sulfoquinovosyldiacylglycerol. UDP-6-sulfoquinovose + 1,2-Diacyl-sn-glycerol <=> Sulfoquinovosyldiacylglycerol + UDP (R06867). Catalysed by sulfoquinovosyltransferase: 4325452, 4332345, 4342163.

[UDP-L-Rha biosynthesis, UDP-Glc => UDP-L-Rha (module M01021, complete in this genome)]
Step 1: UDP-glucose <=> UDP-4-dehydro-6-deoxy-D-glucose. UDP-glucose <=> UDP-4-dehydro-6-deoxy-D-glucose + H2O (R00293, EC 4.2.1.76). Catalysed by UDP-glucose 4,6-dehydratase: 4332425.
Step 2: UDP-4-dehydro-6-deoxy-D-glucose <=> UDP-4-keto-rhamnose (R08704, EC 1.1.1.-, 5.1.3.-). Catalysed by 3,5-epimerase/4-reductase: 9267465.
Step 3: UDP-4-keto-rhamnose <=> UDP-L-rhamnose. UDP-4-keto-rhamnose + NADPH + H+ <=> UDP-L-rhamnose + NADP+ (R08705, EC 1.1.1.-). Catalysed by 3,5-epimerase/4-reductase: 9267465.

[UDP-GlcA biosynthesis, myo-inositol => GlcA => UDP-GlcA (module M00994, complete in this genome)]
Step 1: myo-Inositol <=> D-Glucuronate. myo-Inositol + Oxygen <=> D-Glucuronate + H2O (R01184, EC 1.13.99.1). Catalysed by inositol oxygenase: P0456F09.5 (4341305).
Step 2: D-Glucuronate <=> D-Glucuronate 1-phosphate. ATP + D-Glucuronate <=> ADP + D-Glucuronate 1-phosphate (R01476, EC 2.7.1.43). Catalysed by glucuronokinase: 4350084.
Step 3: D-Glucuronate 1-phosphate <=> UDP-glucuronate. UTP + D-Glucuronate 1-phosphate <=> Diphosphate + UDP-glucuronate (R01381, EC 2.7.7.64). Catalysed by UDP-sugar pyrophosphorylase: P0596H10.4.

[Assimilatory sulfate reduction, plants, sulfate => H2S (module M00987, complete in this genome)]
Step 1: Sulfate <=> Adenylyl sulfate. ATP + Sulfate <=> Diphosphate + Adenylyl sulfate (R00529, EC 2.7.7.4). Catalysed by 3'-phosphoadenosine 5'-phosphosulfate synthase: 4334073, 4334932.
Step 2: Adenylyl sulfate <=> Sulfite. AMP + Sulfite + Glutathione disulfide <=> Adenylyl sulfate + 2 Glutathione (R05717, EC 1.8.4.9). Catalysed by adenylyl-sulfate reductase (glutathione): APR-like1 (4343348).
Step 3: Sulfite <=> Hydrogen sulfide. Hydrogen sulfide + 6 Oxidized ferredoxin + 3 H2O <=> Sulfite + 6 Reduced ferredoxin + 6 H+ (R00859, EC 1.8.7.1). Catalysed by sulfite reductase (ferredoxin): 4339248.

[Cysteine biosynthesis, serine => cysteine (module M00021, complete in this genome)]
Step 1: L-Serine <=> O-Acetyl-L-serine. L-Serine + Acetyl-CoA <=> O-Acetyl-L-serine + CoA (R00586, EC 2.3.1.30). Catalysed by serine O-acetyltransferase: 136351080, P0690B02.9 (4324655), OJ1006F06.16 (4331528), SAT3 (4331861), SAT4 (4331941), SAT5 (4339425).
Step 2: O-Acetyl-L-serine + Hydrogen sulfide <=> L-Cysteine. O-Acetyl-L-serine + Hydrogen sulfide <=> L-Cysteine + Acetate (R00897, EC 2.5.1.47). Catalysed by cysteine synthase: 107276344, 107277031, 4327819, 4332062, CSase (4334101), 4340140, 4340142, 4341321, 4341322, CSase (4352839), 9266140; L-3-cyanoalanine synthase/ cysteine synthase: 4335048.

[Polyamine biosynthesis, arginine => ornithine => putrescine (module M00134, complete in this genome)]
Step 1: L-Arginine <=> L-Ornithine. L-Arginine + H2O <=> L-Ornithine + Urea (R00551, EC 3.5.3.1). Catalysed by arginase: ARG1 (4334912).
Step 2: L-Ornithine <=> Putrescine. L-Ornithine <=> Putrescine + CO2 (R00670, EC 4.1.1.17). Catalysed by ornithine decarboxylase: 4335010, 4347746.

[Glutathione biosynthesis, glutamate => glutathione (module M00118, complete in this genome)]
Step 1: L-Glutamate <=> gamma-L-Glutamyl-L-cysteine. ATP + L-Glutamate + L-Cysteine <=> ADP + Orthophosphate + gamma-L-Glutamyl-L-cysteine (R00894, EC 6.3.2.2). Catalysed by glutamate---cysteine ligase: gcs (4337696), GSH1-2 (4343165).
Step 2: gamma-L-Glutamyl-L-cysteine <=> Glutathione. ATP + gamma-L-Glutamyl-L-cysteine + Glycine <=> ADP + Orthophosphate + Glutathione (R00497, EC 6.3.2.3). Catalysed by glutathione synthase: 4351008, 9272324.

[Sphingosine degradation (module M00100, complete in this genome)]
Step 1: Sphingosine <=> Sphingosine 1-phosphate. Sphingosine + ATP <=> Sphingosine 1-phosphate + ADP (R01926, EC 2.7.1.91). Catalysed by sphingosine kinase: 4327845, 4343607.
Step 2: Sphingosine 1-phosphate <=> Ethanolamine phosphate. Sphingosine 1-phosphate <=> Ethanolamine phosphate + Hexadecenal (R06516, EC 4.1.2.27). Catalysed by sphinganine-1-phosphate aldolase: OsJ_00009 (4326459).

[Plastoquinone biosynthesis, homogentisate + solanesyl-PP => plastoquinol (module M00933, complete in this genome)]
Step 1: Homogentisate + all-trans-Nonaprenyl diphosphate <=> 2-Methyl-6-solanyl-1,4-benzoquinol. Homogentisate + all-trans-Nonaprenyl diphosphate <=> 2-Methyl-6-solanyl-1,4-benzoquinol + Diphosphate + CO2 (R08782, EC 2.5.1.117). Catalysed by homogentisate solanesyltransferase: HPT2 (4343702).
Step 2: 2-Methyl-6-solanyl-1,4-benzoquinol <=> Plastoquinol-9. S-Adenosyl-L-methionine + 2-Methyl-6-solanyl-1,4-benzoquinol <=> S-Adenosyl-L-homocysteine + Plastoquinol-9 (R10709, EC 2.1.1.295). Catalysed by MPBQ/MSBQ methyltransferase: arsM2, E37.

[UDP-L-Ara biosynthesis, L-Ala => UDP-L-Ala (module M00998, complete in this genome)]
Step 1: L-Arabinose <=> beta-L-Arabinose 1-phosphate. ATP + L-Arabinose <=> ADP + beta-L-Arabinose 1-phosphate (R01754, EC 2.7.1.46). Catalysed by L-arabinokinase: 4328266, 4341977.
Step 2: beta-L-Arabinose 1-phosphate <=> UDP-L-arabinose. UTP + beta-L-Arabinose 1-phosphate <=> Diphosphate + UDP-L-arabinose (R03077, EC 2.7.7.64). Catalysed by UDP-sugar pyrophosphorylase: P0596H10.4.

[GDP-L-Fuc biosynthesis, GDP-Man => GDP-L-Fuc (module M01016, complete in this genome)]
Step 1: GDP-mannose <=> GDP-4-dehydro-6-deoxy-D-mannose. GDP-mannose <=> GDP-4-dehydro-6-deoxy-D-mannose + H2O (R00888, EC 4.2.1.47). Catalysed by GDPmannose 4,6-dehydratase: 4340050.
Step 2: GDP-4-dehydro-6-deoxy-D-mannose <=> GDP-L-fucose. GDP-L-fucose + NADP+ <=> GDP-4-dehydro-6-deoxy-D-mannose + NADPH + H+ (R05692, EC 1.1.1.271). Catalysed by GDP-L-fucose synthase: OsJ_22190 (4341698), OsJ_22191 (4341699).

[GDP-L-Fuc biosynthesis, L-Fuc => GDP-L-Fuc (module M01001, complete in this genome)]
Step 1: L-Fucose <=> L-Fucose 1-phosphate. ATP + L-Fucose <=> ADP + L-Fucose 1-phosphate (R03161, EC 2.7.1.52). Catalysed by fucokinase / fucose-1-phosphate guanylyltransferase: 4331392.
Step 2: L-Fucose 1-phosphate <=> GDP-L-fucose. GTP + L-Fucose 1-phosphate <=> Diphosphate + GDP-L-fucose (R01951, EC 2.7.7.30). Catalysed by fucokinase / fucose-1-phosphate guanylyltransferase: 4331392.

[Cholesterol biosynthesis, FPP => cholesterol (module M00101, partly present)]
Step 1: trans,trans-Farnesyl diphosphate <=> Presqualene diphosphate. 2 trans,trans-Farnesyl diphosphate <=> Diphosphate + Presqualene diphosphate (R00702, EC 2.5.1.21). Catalysed by farnesyl-diphosphate farnesyltransferase: 4334492, 4342663.
Step 2: Presqualene diphosphate <=> Squalene. Presqualene diphosphate + NADPH + H+ <=> Diphosphate + Squalene + NADP+ (R02872, EC 2.5.1.21). Catalysed by farnesyl-diphosphate farnesyltransferase: 4334492, 4342663.
Step 3: Squalene <=> (S)-2,3-Epoxysqualene. Squalene + Oxygen + [Reduced NADPH---hemoprotein reductase] <=> (S)-2,3-Epoxysqualene + [Oxidized NADPH---hemoprotein reductase] + H2O (R02874, EC 1.14.14.17). Catalysed by squalene monooxygenase: 4332152, 4332153.
Step 4: (S)-2,3-Epoxysqualene <=> Lanosterol. Reaction R03199. No gene is listed for this step.
Step 5: Lanosterol <=> 4,4-Dimethyl-5alpha-cholesta-8,14,24-trien-3beta-ol. Lanosterol + 3 [Reduced NADPH---hemoprotein reductase] + 3 Oxygen <=> 4,4-Dimethyl-5alpha-cholesta-8,14,24-trien-3beta-ol + Formate + 3 [Oxidized NADPH---hemoprotein reductase] + 4 H2O (R05640, EC 1.14.14.154). Catalysed by sterol 14alpha-demethylase: 107275589, 107275872, 112939725, 4328054, 4329175, 4338097, 4338803, 4350614, 9269876.
Step 6: 4,4-Dimethyl-5alpha-cholesta-8,14,24-trien-3beta-ol <=> 14-Demethyllanosterol. 14-Demethyllanosterol + NADP+ <=> 4,4-Dimethyl-5alpha-cholesta-8,14,24-trien-3beta-ol + NADPH + H+ (R05639, EC 1.3.1.70). Catalysed by Delta14-sterol reductase: 9268311, 9270556.
Step 7: 14-Demethyllanosterol <=> 4alpha-Methylzymosterol-4-carboxylate. Reaction R07509. No gene is listed for this step.
Step 8: 4alpha-Methylzymosterol-4-carboxylate <=> 3-Keto-4-methylzymosterol. Reaction R07494. No gene is listed for this step.
Step 9: 3-Keto-4-methylzymosterol <=> 4alpha-Methylzymosterol. Reaction R07495. No gene is listed for this step.
Step 10: 4alpha-Methylzymosterol <=> 4alpha-Carboxy-5alpha-cholesta-8,24-dien-3beta-ol. Reaction R12403. No gene is listed for this step.
Step 11: 4alpha-Carboxy-5alpha-cholesta-8,24-dien-3beta-ol <=> Zymosterone. Reaction R12404. No gene is listed for this step.
Step 12: Zymosterone <=> Zymosterol. Reaction R12405. No gene is listed for this step.
Step 13: Zymosterol <=> 5alpha-Cholest-8-en-3beta-ol. Zymosterol + NADPH + H+ <=> 5alpha-Cholest-8-en-3beta-ol + NADP+ (R07498, EC 1.3.1.72). Catalysed by Delta24-sterol reductase: 4348555.
Step 14: 5alpha-Cholest-8-en-3beta-ol <=> Lathosterol. Lathosterol <=> 5alpha-Cholest-8-en-3beta-ol (R03353, EC 5.3.3.5). Catalysed by cholestenol Delta-isomerase: P0436E04.5.
Step 15: Lathosterol <=> 7-Dehydrocholesterol. Lathosterol + 2 Ferrocytochrome b5 + Oxygen + 2 H+ <=> 7-Dehydrocholesterol + 2 Ferricytochrome b5 + 2 H2O (R07215, EC 1.14.19.20). Catalysed by Delta7-sterol 5-desaturase: 4325687.
Step 16: 7-Dehydrocholesterol <=> Cholesterol. Cholesterol + NAD+ <=> 7-Dehydrocholesterol + NADH + H+ (R01451, EC 1.3.1.21). Catalysed by 7-dehydrocholesterol reductase: 4329318. Alternatively: Cholesterol + NADP+ <=> 7-Dehydrocholesterol + NADPH + H+ (R01456, EC 1.3.1.21). Catalysed by 7-dehydrocholesterol reductase: 4329318.

[GPI-anchor biosynthesis, core oligosaccharide (module M00065, partly present)]
Step 1: 1-Phosphatidyl-D-myo-inositol <=> (GlcNAc)1 (Ino-P)1. UDP-N-acetyl-D-glucosamine + 1-Phosphatidyl-D-myo-inositol <=> UDP + G00143 (R05916, EC 2.4.1.198). Catalysed by phosphatidylinositol N-acetylglucosaminyltransferase subunit A: 9268920; phosphatidylinositol N-acetylglucosaminyltransferase subunit H: 4337911, 9267411; phosphatidylinositol N-acetylglucosaminyltransferase subunit C: 4330019; phosphatidylinositol N-acetylglucosaminyltransferase subunit Q: 9269143; phosphatidylinositol N-acetylglucosaminyltransferase subunit P: 107277657, 4349445; dolichol phosphate-mannose biosynthesis regulatory protein: 107276486, 9269261.
Step 2: (GlcNAc)1 (Ino-P)1 <=> (GlcN)1 (Ino-P)1. G00143 + H2O <=> G00144 + Acetate (R05917, EC 3.5.1.89). Catalysed by N-acetylglucosaminylphosphatidylinositol deacetylase: 4337416.
Step 3: (GlcN)1 (Ino-P)1 <=> (GlcN)1 (Ino(acyl)-P)1. G00144 + Palmitoyl-CoA <=> G00145 + CoA (R05918, EC 2.3.-.-). Catalysed by glucosaminylphosphatidylinositol acyltransferase: 4332969.
Step 4: (GlcN)1 (Ino(acyl)-P)1 <=> (GlcN)1 (Ino(acyl)-P)1 (Man)1. Dolichyl phosphate D-mannose + G00145 <=> Dolichyl phosphate + G00146 (R05919, EC 2.4.1.-). Catalysed by GPI mannosyltransferase 1 subunit M: 4333686; GPI mannosyltransferase 1 subunit X: 4352700.
Step 5: (GlcN)1 (Ino(acyl)-P)1 (Man)1 <=> (GlcN)1 (Ino(acyl)-P)1 (Man)2. G00146 + Dolichyl phosphate D-mannose <=> G13128 + Dolichyl phosphate (R12350, EC 2.4.1.-). Catalysed by GPI mannosyltransferase 2: 4352265.
Step 6: (GlcN)1 (Ino(acyl)-P)1 (Man)2 <=> (GlcN)1 (Ino(acyl)-P)1 (Man)2 (EtN)1 (P)1. G13128 + Phosphatidylethanolamine <=> G00148 + 1,2-Diacyl-sn-glycerol (R12351, EC 2.7.-.-). Catalysed by GPI ethanolamine phosphate transferase 1: 4329782.
Step 7: (GlcN)1 (Ino(acyl)-P)1 (Man)2 (EtN)1 (P)1 <=> (GlcN)1 (Ino(acyl)-P)1 (Man)3 (EtN)1 (P)1. Dolichyl phosphate D-mannose + G00148 <=> Dolichyl phosphate + G00149 (R05922, EC 2.4.1.-). Catalysed by GPI mannosyltransferase 3: 4324190, 4328046.
Step 8: (GlcN)1 (Ino(acyl)-P)1 (Man)3 (EtN)1 (P)1 <=> (GlcN)1 (Ino(acyl)-P)1 (Man)3 (EtN)2 (P)2. Phosphatidylethanolamine + G00149 <=> 1,2-Diacyl-sn-glycerol + G13044 (R08107, EC 2.7.-.-). Catalysed by GPI ethanolamine phosphate transferase 2/3 subunit F: 4331492; GPI ethanolamine phosphate transferase 3 subunit O: 4348186.
Step 9: (GlcN)1 (Ino(acyl)-P)1 (Man)3 (EtN)2 (P)2 <=> (GlcN)1 (Ino(acyl)-P)1 (Man)3 (EtN)3 (P)3. Phosphatidylethanolamine + G13044 <=> 1,2-Diacyl-sn-glycerol + G13152 (R12702, EC 2.7.-.-). Catalysed by GPI ethanolamine phosphate transferase 2/3 subunit F: 4331492; ethanolamine phosphate transferase 2 subunit G: 9267717.

[Pimeloyl-ACP biosynthesis, BioC-BioH pathway, malonyl-ACP => pimeloyl-ACP (module M00572, partly present)]
Step 1: Malonyl-[acyl-carrier protein] <=> Malonyl-[acp] methyl ester. Reaction R09543. No gene is listed for this step.
Step 2: Malonyl-[acp] methyl ester <=> 3-Ketoglutaryl-[acp] methyl ester. Malonyl-[acp] methyl ester + Malonyl-[acyl-carrier protein] <=> 3-Ketoglutaryl-[acp] methyl ester + CO2 + Acyl-carrier protein (R10115, EC 2.3.1.179). Catalysed by 3-oxoacyl-[acyl-carrier-protein] synthase II: 107280428, 4328619, 4335962, 4340392, 4343906.
Step 3: 3-Ketoglutaryl-[acp] methyl ester <=> 3-Hydroxyglutaryl-[acp] methyl ester. 3-Ketoglutaryl-[acp] methyl ester + NADPH + H+ <=> 3-Hydroxyglutaryl-[acp] methyl ester + NADP+ (R10116, EC 1.1.1.100). Catalysed by 3-oxoacyl-[acyl-carrier protein] reductase: 4329424, 4334104, 4335609, 4340334, 4342507, 4343598, 4348791, 4351870, 9270991.
